Pathway: Nitrogen cycle - Pseudoduganella chitinolytica
KEGG pathway tct01310
Organism: Pseudoduganella chitinolytica (Prokaryotes > Bacteria > Betaproteobacteria > Pseudoduganella)
Derived from the reference map by orthology, which does not show that the pathway is active here.
Class: Pathway map

This map is essentially the same as map00910 Nitrogen metabolism, but an emphasis here is how chemical compounds are transformed as a biogeochemical cycle and how different microorganisms are involved in specific transformation processes represented by KEGG module M numbers. They include: nitrogen fixation of converting atmospheric nitrogen to ammonia by diazotrophs, such as Rhizobium and Klebsiella, nitrification or oxidation of ammonia to nitrite and nitrate by denitrifying bacteria, such as Nitrosospira, denitrification or reduction of nitrate ultimately to molecular nitrogen by denitrifying bacteria, such as Pseudomonas, dissimilatory nitrate reduction from nitrate to ammonia by many bacteria including Enterobacteria, and annamox or anaerobic ammonium oxidation for conversion of nitrite and ammonium ion directly to molecular nitrogen by certain Planctomycetota. In the nitrogen cycle, eukaryotes are involved only in the energy-consuming assimilatory nitrate reduction. More details of organism groups responsible for each transformation step can be viewed from Taxonomy mapping.

Assimilatory nitrate reduction, nitrate => ammonia (module M00531, partly present):
Step 1: Nitrate => Nitrite. Nitrite + Acceptor + H2O <=> Nitrate + Reduced acceptor (R00798, EC 1.7.99.-). Catalysed by assimilatory nitrate reductase catalytic subunit: PX653_18885.
Step 2: Nitrite => Ammonia. Ammonia + 3 NAD+ + 2 H2O <=> Nitrite + 3 NADH + 3 H+ (R00787, EC 1.7.1.15, 1.7.1.4). Catalysed by nitrite reductase (NADH) large subunit: nirB (PX653_18900); nitrite reductase (NADH) small subunit: nirD (PX653_18895); nitrite reductase [NAD(P)H] large subunit: PX653_18890. Alternatively: Ammonia + 3 NADP+ + 2 H2O <=> Nitrite + 3 NADPH + 3 H+ (R00789, EC 1.7.1.4). Catalysed by nitrite reductase [NAD(P)H] large subunit: PX653_18890.
